One subsystem of AGORA2 Campylobacter jejuni subsp jejuni 1798, a genome-scale metabolic model of Campylobacter jejuni subsp jejuni 1798, version 2.01: 27 reactions and 26 genes.

reaction | equation | compartment | EC | gene rule | PMID
4-amino-4-deoxychorismate synthase | chorismate + L-glutamine → 4-amino-4-deoxychorismate + L-glutamate | cytosol | 2.6.1.85 | CJE75_RS00150 or CJE75_RS06295 or CJE75_RS00155 or WP_002857229.1 | -
4-aminobenzoate synthase | 4-amino-4-deoxychorismate → 4-Aminobenzoate + H+ + Pyruvate | cytosol | 4.1.3.38 | WP_002899444.1 or CJE75_RS00155 | -
dihydropteroate synthase | 2-Amino-4-hydroxy-6-hydroxymethyl-7,8-dihydropteridine + 4-Aminobenzoate → Dihydropteroate + H2O | cytosol | 2.5.1.15 | (CJE75_RS04930 or WP_002894426.1) or WP_002852577.1 | -
dihydrofolate synthase | ATP + Dihydropteroate + L-glutamate → ADP + 7,8-Dihydrofolate + H+ + phosphate | cytosol | 6.3.2.12 | CJE75_RS07710 and CJE75_RS07710 | -
dihydrofolate reductase | 7,8-Dihydrofolate + NADP+ ⇌ Folate + NADPH | cytosol | 1.5.1.3 | CJE75_RS04930 | -
Dihydrofolate Reductase | 7,8-Dihydrofolate + H+ + NADPH ⇌ NADP+ + 5,6,7,8-Tetrahydrofolate | cytosol | 1.5.1.3 | CJE75_RS04930 | -
5-Formyltetrahydrofolate:L-glutamate N-formiminotransferase | 5-formyltetrahydrofolate(2-) + L-glutamate ⇌ H+ + N-Formyl-L-glutamate + 5,6,7,8-Tetrahydrofolate | cytosol | - | WP_002894240.1 or CJE75_RS06170 | -
TetrahydrofolateL-glutamate gamma-ligase (ADP-forming) | ATP + L-glutamate + 5,6,7,8-Tetrahydrofolate → ADP + H+ + phosphate + Tetrahydrofolyl-[Glu](2) | cytosol | 6.3.2.17 | CJE75_RS07710 and CJE75_RS07710 | -
Glutamate formiminotransferase (EC 2.1.2.5) @ Glutamate formyltransferase | 5-Formiminotetrahydrofolate + L-glutamate ⇌ N-Formimidoyl-L-glutamate + H+ + 5,6,7,8-Tetrahydrofolate | cytosol | 2.1.2.5 | WP_002894240.1 or CJE75_RS06170 | -
Glycine Cleavage System | Glycine + NAD+ + 5,6,7,8-Tetrahydrofolate → CO2 + 5,10-Methylenetetrahydrofolate + NADH + Ammonium | cytosol | 2.1.2.10 | WP_002851620.1 or CJE75_RS04700 | -
methylenetetrahydrofolate reductase NADPH2 | 5-Methyltetrahydrofolate + NADP+ ⇌ 2 H+ + 5,10-Methylenetetrahydrofolate + NADPH | cytosol | 1.5.1.20 | CJE75_RS06575 | -
Methylenetetrahydrofolate Dehydrogenase (NADP) | 5,10-Methylenetetrahydrofolate + NADP+ ⇌ 5,10-Methenyltetrahydrofolate + NADPH | cytosol | 1.5.1.5 | CJE75_RS08185 and CJE75_RS08185 | -
aminomethyltransferase | 5-formyltetrahydrofolate(2-) + H+ ⇌ H2O + 5,10-Methenyltetrahydrofolate | cytosol | - | CJE75_RS04700 or WP_002851620.1 | -
Methenyltetrahydrofolate Cyclohydrolase | H2O + 5,10-Methenyltetrahydrofolate ⇌ 10-Formyltetrahydrofolate + H+ | cytosol | 3.5.4.9 | CJE75_RS08185 and CJE75_RS08185 | -
Folylpolyglutamate Synthetase (10Fthf) | 10-Formyltetrahydrofolate + ATP + 4 L-glutamate → 10-formyltetrahydrofolate-[Glu](5) + ADP + 3 H2O + H+ + phosphate | cytosol | 6.3.2.17 | CJE75_RS07710 and CJE75_RS07710 | -
formyltetrahydrofolate deformylase | 10-Formyltetrahydrofolate + H2O → Formate + H+ + 5,6,7,8-Tetrahydrofolate | cytosol | 3.5.1.10 | WP_002885176.1 or CJE75_RS07985 | -
Formate:dihydrofolate ligase (ADP-forming) | ATP + 7,8-Dihydrofolate + Formate ⇌ 10-Formyldihydrofolate + ADP + phosphate | cytosol | - | WP_002858807.1 | -
rxn03005 | N2-Formyl-N1-(5-phospho-D-ribosyl)glycinamide + 2 H+ + 5,6,7,8-Tetrahydrofolate ⇌ N1-(5-Phospho-D-ribosyl)glycinamide + H2O + 5,10-Methenyltetrahydrofolate | cytosol | - | WP_002851620.1 or CJE75_RS04700 | -
dihydropteroate synthase | 2-Amino-4-hydroxy-6-hydroxymethyl-7,8-dihydropteridine diphosphate + 4-Aminobenzoate → Dihydropteroate + Diphosphate | cytosol | 2.5.1.15 | (WP_002894426.1 or CJE75_RS04930) or WP_002852577.1 | -
alkaline phosphatase (Dihydroneopterin) | 7,8-dihydroneopterin 3-triphosphate(4-) + 3 H2O → Dihydroneopterin + 2 H+ + 3 phosphate | cytosol | 3.1.3.1 | - | -
dihydroneopterin aldolase | Dihydroneopterin → 2-Amino-4-hydroxy-6-hydroxymethyl-7,8-dihydropteridine + glycolaldehyde | cytosol | 4.1.2.25 | WP_002779270.1 or WP_002869425.1 or CJE75_RS06345 or WP_002854273.1 | -
2-amino-4-hydroxy-6-hydroxymethyldihydropteridine diphosphokinase | 2-Amino-4-hydroxy-6-hydroxymethyl-7,8-dihydropteridine + ATP → 2-Amino-4-hydroxy-6-hydroxymethyl-7,8-dihydropteridine diphosphate + AMP + H+ | cytosol | 2.7.6.3 | CJE75_RS03320 | -
5-Formethyltetrahydrofolate Cyclo-Ligase | 5-formyltetrahydrofolate(2-) + ATP → ADP + 5,10-Methenyltetrahydrofolate + phosphate | cytosol | 6.3.3.2 | CJE75_RS06605 or WP_002860439.1 | -
GTP 7, 8-8, 9-Dihydrolase | GTP + H2O → Formamidopyrimidine nucleoside triphosphate | cytosol | 3.5.4.16 | CJE75_RS04735 | -
Formamidopyrimidine Nucleoside Triphosphate 7, 8-8, 9-Dihydrolase | Formamidopyrimidine nucleoside triphosphate + H2O → 2,5-Diaminopyrimidine nucleoside triphosphate + Formate + H+ | cytosol | 3.5.4.16 | CJE75_RS04735 | -
GTP 7, 8-8, 9-Dihydrolase | 2,5-Diaminopyrimidine nucleoside triphosphate → 2,5-Diamino-6-(5-triphosphoryl-3,4-trihydroxy-2-oxopentyl)- amino-4-oxopyrimidine | cytosol | 3.5.4.16 | CJE75_RS04735 | -
2-Amino-4-Hydroxy-6- (Erythro-1, 2, 3-Trihydroxypropyl) Dihydropteridine Triphosphate 7, 8-8, 9-Dihydrolase | 7,8-dihydroneopterin 3-triphosphate(4-) + H2O → 2,5-Diamino-6-(5-triphosphoryl-3,4-trihydroxy-2-oxopentyl)- amino-4-oxopyrimidine | cytosol | 3.5.4.16 | CJE75_RS04735 | -

Genes: WP_002894240.1, CJE75_RS06170, WP_002899444.1, CJE75_RS00155, CJE75_RS00150, CJE75_RS06295, WP_002857229.1, CJE75_RS04930, CJE75_RS07710, WP_002779270.1, WP_002869425.1, CJE75_RS06345, WP_002854273.1, WP_002894426.1, WP_002852577.1, WP_002858807.1, CJE75_RS04700, WP_002851620.1, CJE75_RS06605, WP_002860439.1, WP_002885176.1, CJE75_RS07985, CJE75_RS03320, CJE75_RS06575, CJE75_RS08185, CJE75_RS04735

Subsystem: Folate metabolism